Organism: Homo sapiens
Category: Metabolic

Reactions and transport:
1. NADH + Dihydroxyacetone phosphate + Hydrogen Ion => NAD + Glycerol 3-phosphate; catalysed by Glycerol-3-phosphate dehydrogenase [NAD(+)], cytoplasmic (GPD1)
2. Nervonoyl-CoA + Glycerol 3-phosphate => Coenzyme A + LPA(24:1(15Z)/0:0); catalysed by Glycerol-3-phosphate acyltransferase 1, mitochondrial (GPAM)
3. Docosahexaenoyl-CoA + LPA(24:1(15Z)/0:0) => Coenzyme A + PA(24:1(15Z)/22:6(4Z,7Z,10Z,13Z,16Z,19Z)); catalysed by 1-acyl-sn-glycerol-3-phosphate acyltransferase alpha (AGPAT1)
4. Water + PA(24:1(15Z)/22:6(4Z,7Z,10Z,13Z,16Z,19Z)) => DG(24:1(15Z)/22:6(4Z,7Z,10Z,13Z,16Z,19Z)/0:0) + Phosphate; catalysed by Phosphatidate phosphatase LPIN1 (LPIN1)
5. Osbondoyl-CoA + DG(24:1(15Z)/22:6(4Z,7Z,10Z,13Z,16Z,19Z)/0:0) => Coenzyme A + TG(24:1(15Z)/22:6(4Z,7Z,10Z,13Z,16Z,19Z)/22:5(4Z,7Z,10Z,13Z,16Z)); catalysed by Diacylglycerol O-acyltransferase 1 (DGAT1)

Linked pathways:
Glycolysis via Dihydroxyacetone phosphate

Proteins:
Glycerol-3-phosphate acyltransferase 1, mitochondrial (GPAM, Q9HCL2); Glycerol-3-phosphate dehydrogenase [NAD(+)], cytoplasmic (GPD1, P21695); 1-acyl-sn-glycerol-3-phosphate acyltransferase alpha (AGPAT1, Q99943); Diacylglycerol O-acyltransferase 1 (DGAT1, O75907); Phosphatidate phosphatase LPIN1 (LPIN1, Q14693)

Metabolites:
Coenzyme A; DG(24:1(15Z)/22:6(4Z,7Z,10Z,13Z,16Z,19Z)/0:0); Dihydroxyacetone phosphate; Docosahexaenoyl-CoA; Glycerol 3-phosphate; Hydrogen Ion; LPA(24:1(15Z)/0:0); NAD; NADH; Nervonoyl-CoA; Osbondoyl-CoA; PA(24:1(15Z)/22:6(4Z,7Z,10Z,13Z,16Z,19Z)); Phosphate; TG(24:1(15Z)/22:6(4Z,7Z,10Z,13Z,16Z,19Z)/22:5(4Z,7Z,10Z,13Z,16Z)); Water

Description:
A triglyceride (TG, triacylglycerol, TAG, or triacylglyceride) is an ester derived from glycerol and three fatty acids. Triglycerides are the main constituents of body fat in humans and other animals, as well as vegetable fat. They are also present in the blood to enable the bidirectional transference of adipose fat and blood glucose from the liver, and are a major component of human skin oils. (Wikipedia) De novo biosynthesis of triglycerides is also known as the phosphatidic acid pathway, and it is mainly associated with the liver and adipose tissue. All membrane-localized enzymes are coloured dark green in the image. First, dihydroxyacetone phosphate (or glycerone phosphate) from glycolysis is used by the cytosolic enzyme glycerol-3-phosphate dehydrogenase [NAD(+)] to synthesize sn-glycerol 3-phosphate. Second, the mitochondrial outer membrane enzyme glycerol-3-phosphate acyltransferase esterifies an acyl-group to the sn-1 position of sn-glycerol 3-phosphate to form 1-acyl-sn-glycerol 3-phosphate (lysophosphatidic acid or LPA). The next three steps are localized to the endoplasmic reticulum membrane. The enzyme 1-acyl-sn-glycerol-3-phosphate acyltransferase converts LPA into phosphatidic acid (1,2-diacyl-sn-glycerol 3-phosphate) by esterifying an acyl-group to the sn-2 position of the glycerol backbone. Next, magnesium-dependent phosphatidate phosphatase catalyzes the conversion of phosphatidic acid into diacylglycerol. Last, the enzyme diacylglycerol O-acyltransferase synthesizes triacylglycerol from diacylglycerol and a fatty acyl-CoA.

References:
PMID 18238778, PMID 21873652, PMID 16214399, PMID 8944226, PMID 24549054, PMID 7772607, PMID 14702039, PMID 17974005

Pathway: De Novo Triacylglycerol Biosynthesis TG(24:1(15Z)/22:6(4Z,7Z,10Z,13Z,16Z,19Z)/22:5(4Z,7Z,10Z,13Z,16Z)) (SMP0024121, PW024996)